Ubiquinone and other terpenoid-quinone biosynthesis in Bifidobacterium pseudolongum
Subsystem of Bifidobacterium_pseudolongum (ChildrenGutMicrobialGEMs), a genome-scale metabolic model of Bifidobacterium pseudolongum. It holds 11 reactions.

- 2-Oxoglutarate + L-Tyrosine <=> L-Glutamate + p-hydroxyphenylpyruvate in the cyrosol. L-Tyrosine:2-oxoglutarate aminotransferase (EC 2.6.1.1), no gene assigned.
- S-Adenosyl-L-methionine + 2-Octaprenyl-6-methoxy-1,4-benzoquinone => H+ + S-Adenosyl-homocysteine + 2-Octaprenyl-3-methyl-6-methoxy-1,4-benzoquinone in the cyrosol. rxn03397 (EC 2.1.1.-), encoded by unknown gene.
- NADPH + O2 + 2-Octaprenyl-3-methyl-6-methoxy-1,4-benzoquinone => H2O + NADP + 2-Octaprenyl-3-methyl-5-hydroxy-6-methoxy-1,4-benzoquinone in the cyrosol. 2-Octaprenyl-3-methyl-6-methoxy-1,4-benzoquinone ,NADPH2:oxygen (EC 1.14.13.-), encoded by unknown gene.
- S-Adenosyl-L-methionine + 2-Octaprenyl-3-methyl-5-hydroxy-6-methoxy-1,4-benzoquinone => S-Adenosyl-homocysteine + Ubiquinone-8 in the cyrosol. 3-demethylubiquinone-9 3-o-methyltransferase (EC 2.1.1.64), encoded by unknown gene.
- Chorismate => Isochorismate in the cyrosol. Chorismate hydroxymutase (EC 5.4.4.2), encoded by unknown gene.
- SHCHC => H2O + Succinylbenzoate in the cyrosol. O-succinylbenzoate-CoA synthase (EC 4.2.1.-), encoded by unknown gene.
- H+ + ATP + CoA + Succinylbenzoate => PPi + AMP + Succinylbenzoyl-CoA in the cyrosol. O-Succinylbenzoate:CoA ligase (AMP-forming) (EC 6.2.1.26), encoded by unknown gene.
- Farnesylfarnesylgeraniol + 4-Hydroxybenzoate => PPi + 3-Octaprenyl-4-hydroxybenzoate in the cyrosol. Hydroxybenzoate octaprenyltransferase (EC 2.5.1.-), encoded by unknown gene.
- H+ + 3-Octaprenyl-4-hydroxybenzoate => CO2 + 2-Octaprenylphenol in the cyrosol. Octaprenyl-hydroxybenzoate decarboxylase (EC 4.1.1.-), encoded by unknown gene.
- H+ + NADPH + O2 + 2-Octaprenylphenol => H2O + NADP + 2-Octaprenyl-6-hydroxyphenol in the cyrosol. rxn03394 (EC 1.14.13.-), no gene assigned.
- S-Adenosyl-L-methionine + 2-Octaprenyl-6-hydroxyphenol => H+ + S-Adenosyl-homocysteine + 2-Octaprenyl-6-methoxyphenol in the cyrosol. 2-octaprenyl-6-hydroxyphenol methylase (EC 2.1.1.222), encoded by unknown gene.